octane oxidation in Megasphaera sp. MJR8396C
Subsystem of 2775506928_genes (wtscott31/megasphaera-mjr8396c-gem), a genome-scale metabolic model of Megasphaera sp. MJR8396C. It holds 24 reactions and 2 genes.

- H2O + NADP + 2,5-Dioxopentanoate ⇌ 2 H+ + NADPH + 2-Oxoglutarate in the cytosol. 2,5-dioxopentanoate:NADP+ 5-oxidoreductase (EC 1.2.1.3), encoded by 2776383028 or 2776383276.
- H2O + NAD + Acetaldehyde → 2 H+ + NADH + Acetate in the cytosol. Acetaldehyde:NAD+ oxidoreductase (EC 1.2.1.3), encoded by 2776383028 or 2776383276.
- 2 H+ + NADH + beta-Alanine ⇌ H2O + NAD + 3-Aminopropanal in the cytosol. 3-aminopropanal:NAD+ oxidoreductase (EC 1.2.1.3), encoded by 2776383028 or 2776383276.
- H2O + NAD + D-Glyceraldehyde → 2 H+ + NADH + Glycerate in the cytosol. D-Glyceraldehyde:NAD+ oxidoreductase (EC 1.2.1.3), encoded by 2776383028 or 2776383276.
- H2O + NADP + 4-Aminobutanal → 2 H+ + NADPH + GABA in the cytosol. 4-Aminobutyraldehyde:NAD+ oxidoreductase (EC 1.2.1.3), encoded by 2776383028 or 2776383276.
- H2O + NAD + 4-Aminobutanal → 2 H+ + NADH + GABA in the cytosol. 4-aminobutanal:NAD+ 1-oxidoreductase (EC 1.2.1.3), encoded by 2776383028 or 2776383276.
- H2O + NAD + Indoleacetaldehyde ⇌ 2 H+ + NADH + Indoleacetate in the cytosol. Indole-3-acetaldehyde:NAD+ oxidoreductase (EC 1.2.1.3), encoded by 2776383028 or 2776383276.
- H2O + NAD + 2-Propyn-1-al ⇌ 2 H+ + NADH + Propynoate in the cytosol. 2-Propyn-1-al:NAD+ oxidoreductase (EC 1.2.1.3), encoded by 2776383028 or 2776383276.
- 2 H2O + NAD + Glucurone → 3 H+ + NADH + D-Glucarate in the cytosol. D-Glucuronolactone:NAD+ oxidoreductase (EC 1.2.1.3), encoded by 2776383028 or 2776383276.
- H2O + NAD + 4-Trimethylammoniobutanal ⇌ 2 H+ + NADH + gamma-butyrobetaine in the cytosol. 4-Trimethylammoniobutanal:NAD+ 1-oxidoreductase (EC 1.2.1.3), encoded by 2776383028 or 2776383276.
- H2O + NAD + Protocatechuatealdehyde ⇌ 2 H+ + NADH + Homoprotocatechuate in the cytosol. 3,4-Dihydroxyphenylacetaldehyde:NAD+ oxidoreductase (EC 1.2.1.3), encoded by 2776383028 or 2776383276.
- H2O + NAD + 3-Oxo-2-methylpropanoate ⇌ 2 H+ + NADH + Methylmalonate in the cytosol. (S)-Methylmalonate semialdehyde:NAD+ oxidoreductase (EC 1.2.1.3), encoded by 2776383028 or 2776383276.
- H2O + NAD + Imidazole acetaldehyde ⇌ 2 H+ + NADH + 4-Imidazoleacetate in the cytosol. Imidazole acetaldehyde:NAD+ oxidoreductase (EC 1.2.1.3), encoded by 2776383028 or 2776383276.
- H2O + NAD + 3alpha,7alpha-Dihydroxy-5beta-cholestan-26-al ⇌ 2 H+ + NADH + 3alpha,7alpha-Dihydroxy-5beta-cholestanate in the cytosol. 3alpha,7alpha-Dihydroxy-5beta-cholestan-26-al:NAD+ oxidoreductase (EC 1.2.1.3), encoded by 2776383028 or 2776383276.
- H2O + NAD + 3,4-Dihydroxymandelaldehyde ⇌ 2 H+ + NADH + Dihydroxymandelic acid in the cytosol. 3,4-Dihydroxymandelaldehyde:NAD+ oxidoreductase (EC 1.2.1.3), encoded by 2776383028 or 2776383276.
- H2O + NAD + 3-Methoxy-4-hydroxyphenylglycolaldehyde ⇌ 2 H+ + NADH + Vanillylmandelic acid in the cytosol. 3-Methoxy-4-hydroxyphenylglycolaldehyde:NAD+ oxidoreductase (EC 1.2.1.3), encoded by 2776383028 or 2776383276.
- H2O + NAD + 5-Hydroxyindoleacetaldehyde ⇌ 2 H+ + NADH + 5-Hydroxyindoleacetate in the cytosol. 5-Hydroxyindoleacetaldehyde:NAD+ oxidoreductase (EC 1.2.1.3), encoded by 2776383028 or 2776383276.
- H2O + NAD + N4-Acetylaminobutanal ⇌ 2 H+ + NADH + 4-Acetamidobutanoate in the cytosol. N4-Acetylaminobutanal:NAD+ oxidoreductase (EC 1.2.1.3), encoded by 2776383028 or 2776383276.
- H2O + NAD + 2-Chloroethanal ⇌ 2 H+ + NADH + Chloroacetic acid in the cytosol. Chloroacetaldehyde:NAD+ oxidoreductase (EC 1.2.1.3), encoded by 2776383028 or 2776383276.
- H2O + NAD + Perillaldehyde ⇌ 2 H+ + NADH + Perillic acid in the cytosol. Aldehyde:NAD+ oxidoreductase (EC 1.2.1.3), encoded by 2776383028 or 2776383276.
- H2O + NAD + octanal ⇌ 2 H+ + NADH + octanoate in the cytosol. 1-octanal dehydrogenase (NAD+) (EC 1.2.1.3), encoded by 2776383028 or 2776383276.
- H2O + NAD + 1-Octanal ⇌ 2 H+ + NADH + octanoate in the cytosol. fatty aldehyde dehydrogenase (EC 1.2.1.3), encoded by 2776383028 or 2776383276.
- H2O + NAD + 1-Octanal → 2 H+ + NADH + octanoate in the cytosol. octanal dehydrogenase (EC 1.2.1.3), encoded by 2776383028 or 2776383276.
- H2O + NAD + 3-Butyn-1-al ⇌ 2 H+ + NADH + 3-Butynoate in the cytosol. 3-Butyn-1-al:NAD+ oxidoreductase (EC 1.2.1.3), encoded by 2776383028 or 2776383276.